A KEGG organism pathway
Organism: Enterobacter cloacae ECNIH4 (Prokaryotes > Bacteria > Enterobacteria > Enterobacter)
Genes are placed on KEGG's reference pathway by orthology. The organism may not use every step.

## Genes
  fliE (ECNIH4_08540): flagellar hook-basal body protein FliE [K02408]
  ECNIH4_08535: flagellar M-ring protein FliF [K02409]
  fliG (ECNIH4_08530): flagellar motor switch protein G [K02410]
  fliH (ECNIH4_08525): flagellar assembly protein H [K02411]
  fliI (ECNIH4_08520): ATP synthase [K02412; EC 7.4.2.8]
  fliJ (ECNIH4_08515): flagellar biosynthesis chaperone [K02413]
  ECNIH4_08510: flagellar hook-length control protein [K02414]
  fliL (ECNIH4_08505): flagellar basal body-associated protein FliL [K02415]
  fliM (ECNIH4_08500): flagellar motor switch protein FliM [K02416]
  fliN (ECNIH4_08495): flagellar motor switch protein FliN [K02417]
  ECNIH4_08490: flagellar biosynthesis protein FliO [K02418]
  fliP (ECNIH4_08485): flagellar biosynthesis protein flip [K02419]
  fliQ (ECNIH4_08480): flagellar biosynthesis protein FliQ [K02420]
  fliR (ECNIH4_08475): flagellar biosynthesis protein FliR [K02421]
  ECNIH4_09115: flagellar protein flhE [K03516]
  ECNIH4_09110: flagellar biosynthesis protein FlhA [K02400]
  flhB (ECNIH4_09105): flagellar biosynthesis protein FlhB [K02401]
  flgA (ECNIH4_14215): flagellar basal body P-ring biosynthesis protein FlgA [K02386]
  ECNIH4_14210: flagellar biosynthesis protein FlgB [K02387]
  flgC (ECNIH4_14205): flagellar basal body rod protein FlgC [K02388]
  flgD (ECNIH4_14200): flagellar basal body rod modification protein [K02389]
  flgE (ECNIH4_14195): flagellar hook protein FlgE [K02390]
  flgF (ECNIH4_14190): flagellar basal body rod protein FlgF [K02391]
  flgG (ECNIH4_14185): flagellar basal body rod protein FlgG [K02392]
  flgH (ECNIH4_14180): flagellar basal body L-ring protein [K02393]
  flgI (ECNIH4_14175): flagellar basal body P-ring biosynthesis protein FlgA [K02394]
  flgJ (ECNIH4_14170): flagellar rod assembly protein FlgJ [K02395]
  flgK (ECNIH4_14165): flagellar hook protein FlgK [K02396]
  flgL (ECNIH4_14160): flagellar hook protein FlgL [K02397]
  ECNIH4_08575: flagellin [K02406]
  fliD (ECNIH4_08565): flagellar capping protein [K02407]
  fliS (ECNIH4_08560): flagellar protein FliS [K02422]
  ECNIH4_08555: flagellar biosynthesis protein FliT [K02423]
  ECNIH4_09005: flagellar motor protein MotA [K02556]
  motB (ECNIH4_09010): flagellar motor protein MotB [K02557]
  ECNIH4_14220: Negative regulator of flagellin synthesis [K02398]
  ECNIH4_14225: flagellar biosynthesis protein FlgN [K02399]
  ECNIH4_08590: cystine transporter subunit [K02424]
  ECNIH4_08585: flagella biosynthesis protein FliZ [K02425]
  ECNIH4_03550: RNA polymerase sigma factor RpoD [K03086]
  ECNIH4_08995: transcriptional regulator [K02403]
  ECNIH4_09000: transcriptional regulator [K02402]
  ECNIH4_02900: RNA polymerase factor sigma-54 [K03092]
  fliA (ECNIH4_08580): flagellar biosynthesis sigma factor [K02405]

This pathway is Flagellar assembly - Enterobacter cloacae ECNIH4.
KEGG pathway ecln02040
Class: Cellular Processes > Cell motility
